Metabolic pathways - Bombus vancouverensis nearcticus (part 5 of 9)
KEGG pathway bvan01100
Organism: Bombus vancouverensis nearcticus (Eukaryotes > Animals > Insects > Hymenoptera)
Derived from the reference map by orthology, which does not show that the pathway is active here.

[Phosphatidylethanolamine (PE) biosynthesis, PA => PS => PE (module M00093, partly present)]
(3) Phosphatidylserine <=> Phosphatidylethanolamine. Phosphatidylserine <=> Phosphatidylethanolamine + CO2 (R02055, EC 4.1.1.65). Catalysed by phosphatidylserine decarboxylase: Pisd (117157085).

[Further reactions]
  (25R)-3alpha,7alpha,12alpha-Trihydroxy-5beta-cholestan-26-oyl-CoA <=> (25S)-3alpha,7alpha,12alpha-Trihydroxy-5beta-cholestan-26-oyl-CoA (R08734, EC 5.1.99.4). Catalysed by alpha-methylacyl-CoA racemase: Amacr (117153938).
  (25R)-3alpha,7alpha-Dihydroxy-5beta-cholestanoyl-CoA <=> (25S)-3alpha,7alpha-Dihydroxy-5beta-cholestanoyl-CoA (R08739, EC 5.1.99.4). Catalysed by alpha-methylacyl-CoA racemase: Amacr.
  4,4-Dimethyl-5alpha-cholesta-8,14,24-trien-3beta-ol <=> 14-Demethyllanosterol. 14-Demethyllanosterol + NADP+ <=> 4,4-Dimethyl-5alpha-cholesta-8,14,24-trien-3beta-ol + NADPH + H+ (R05639, EC 1.3.1.70). Catalysed by Delta14-sterol reductase (lamin-B receptor): LBR (117154009).
  OPC8-CoA <=> trans-2-Enoyl-OPC8-CoA. OPC8-CoA + FAD <=> trans-2-Enoyl-OPC8-CoA + FADH2 (R07888, EC 1.3.3.6). Catalysed by acyl-CoA oxidase: 117157372, 117157373, 117157374, 117161741.
  OPC6-CoA <=> trans-2-Enoyl-OPC6-CoA. OPC6-CoA + FAD <=> trans-2-Enoyl-OPC6-CoA + FADH2 (R07892, EC 1.3.3.6). Catalysed by acyl-CoA oxidase: 117157372, 117157373, 117157374, 117161741.
  OPC4-CoA <=> trans-2-Enoyl-OPC4-CoA. OPC4-CoA + FAD <=> trans-2-Enoyl-OPC4-CoA + FADH2 (R07896, EC 1.3.3.6). Catalysed by acyl-CoA oxidase: 117157372, 117157373, 117157374, 117161741.
  4-Coumarate <=> p-Coumaroyl-CoA. ATP + 4-Coumarate + CoA <=> AMP + Diphosphate + p-Coumaroyl-CoA (R01616, EC 6.2.1.12). Catalysed by 4-coumarate--CoA ligase: 117153209, 117156168, 117159432.
  Pyruvate <=> Oxaloacetate. ATP + Pyruvate + HCO3- <=> ADP + Orthophosphate + Oxaloacetate (R00344, EC 6.4.1.1). Catalysed by pyruvate carboxylase: PCB (117154885).
  Citrate <=> Acetyl-CoA. ATP + Citrate + CoA <=> ADP + Orthophosphate + Acetyl-CoA + Oxaloacetate (R00352, EC 2.3.3.8). Catalysed by ATP citrate (pro-S)-lyase: ATPCL (117155419).
  2-Oxoglutarate <=> L-Glutamate. L-Glutamate + NADP+ + H2O <=> 2-Oxoglutarate + Ammonia + NADPH + H+ (R00248, EC 1.4.1.3). Catalysed by glutamate dehydrogenase (NAD(P)+): Gdh (117155006).
  D-Erythrose 4-phosphate + Glycerone phosphate <=> Sedoheptulose 1,7-bisphosphate. Sedoheptulose 1,7-bisphosphate <=> Glycerone phosphate + D-Erythrose 4-phosphate (R01829, EC 4.1.2.13). Catalysed by fructose-bisphosphate aldolase, class I: Ald1, 117161554.
  3-Methyl-2-oxobutanoic acid <=> L-Valine. L-Valine + 2-Oxoglutarate <=> 3-Methyl-2-oxobutanoic acid + L-Glutamate (R01214, EC 2.6.1.42). Catalysed by branched-chain amino acid aminotransferase: Bcat.
  (S)-3-Methyl-2-oxopentanoic acid <=> L-Isoleucine. L-Isoleucine + 2-Oxoglutarate <=> (S)-3-Methyl-2-oxopentanoic acid + L-Glutamate (R02199, EC 2.6.1.42). Catalysed by branched-chain amino acid aminotransferase: Bcat.
  Dolichyl phosphate D-mannose + [Protein]-L-serine <=> (Man)1 (Ser/Thr)1. Dolichyl phosphate D-mannose + [Protein]-L-serine <=> Dolichyl phosphate + G13027 (R07620, EC 2.4.1.109). Catalysed by dolichyl-phosphate-mannose-protein mannosyltransferase: rt (117155983), twisted (117159125).
  (GalNAc)1 (GlcNAc)1 (Man)1 (Rib-ol)1 (P)2 (Ser/Thr)1 <=> (GalNAc)1 (GlcNAc)1 (Man)1 (Rib-ol)2 (P)3 (Ser/Thr)1. G13093 + CDP-ribitol <=> G13094 + CMP (R12295, EC 2.7.8.-). Catalysed by fukutin-related protein: 117159260.
  (GalNAc)1 (GlcNAc)1 (Man)1 (Rib-ol)2 (Xyl)1 (P)3 (Ser/Thr)1 <=> (GalNAc)1 (GlcA)1 (GlcNAc)1 (Man)1 (Rib-ol)2 (Xyl)1 (P)3 (Ser/Thr)1. G13095 + UDP-D-glucuronate <=> G13096 + UDP (R12296, EC 2.4.1.-). Catalysed by beta-1,4-glucuronyltransferase 1: 117160113, 117161516.
  (GalNAc)1 (GlcA)1 (GlcNAc)1 (Man)1 (Rib-ol)2 (Xyl)1 (P)3 (Ser/Thr)1 <=> (GalNAc)1 (GlcA)1 (GlcNAc)1 (Man)1 (Rib-ol)2 (Xyl)2 (P)3 (Ser/Thr)1. G13096 + UDP-D-xylose <=> G13097 + UDP (R12297, EC 2.4.2.-). Catalysed by glycosyltransferase-like protein LARGE: 117163339.
  (GalNAc)1 (GlcA)1 (GlcNAc)1 (Man)1 (Rib-ol)2 (Xyl)2 (P)3 (Ser/Thr)1 <=> (GalNAc)1 (GlcA)2 (GlcNAc)1 (Man)1 (Rib-ol)2 (Xyl)2 (P)3 (Ser/Thr)1. G13097 + UDP-D-glucuronate <=> G13098 + UDP (R12298, EC 2.4.1.-). Catalysed by glycosyltransferase-like protein LARGE: 117163339.
  D-Glycerate <=> 2-Phospho-D-glycerate. D-Glycerate + ATP <=> 2-Phospho-D-glycerate + ADP (R08572, EC 2.7.1.165). Catalysed by glycerate 2-kinase: 117159476, 117163632.
  L-Glutamate <=> L-Glutamyl-tRNA(Glu). tRNA(Glu) + L-Glutamate + ATP <=> L-Glutamyl-tRNA(Glu) + Diphosphate + AMP (R05578, EC 6.1.1.17). Catalysed by glutamyl-tRNA synthetase: GluRS-m (117159695); bifunctional glutamyl/prolyl-tRNA synthetase: GluProRS (117160371).
  Malonyl-[acp] methyl ester <=> 3-Ketoglutaryl-[acp] methyl ester. Malonyl-[acp] methyl ester + Malonyl-[acyl-carrier protein] <=> 3-Ketoglutaryl-[acp] methyl ester + CO2 + Acyl-carrier protein (R10115, EC 2.3.1.179). Catalysed by 3-oxoacyl-[acyl-carrier-protein] synthase II: 117165899.
  Glutaryl-[acp] methyl ester <=> 3-Ketopimeloyl-[acp] methyl ester. Glutaryl-[acp] methyl ester + Malonyl-[acyl-carrier protein] <=> 3-Ketopimeloyl-[acp] methyl ester + CO2 + Acyl-carrier protein (R10119, EC 2.3.1.179). Catalysed by 3-oxoacyl-[acyl-carrier-protein] synthase II: 117165899.
  Uridine <=> alpha-D-Ribose 1-phosphate. Uridine + Orthophosphate <=> Uracil + alpha-D-Ribose 1-phosphate (R01876, EC 2.4.2.3). Catalysed by uridine phosphorylase: 117159863.
  Riboflavin <=> FMN. ATP + Riboflavin <=> ADP + FMN (R00549, EC 2.7.1.26). Catalysed by riboflavin kinase: Rfk (117158434).
  FMN <=> FAD. ATP + FMN <=> Diphosphate + FAD (R00161, EC 2.7.7.2). Catalysed by FAD synthetase: 117158969, 117166521.
  5-Methoxy-2-methyl-3-(all-trans-polyprenyl)benzene-1,4-diol <=> 3-Demethylubiquinol. 5-Methoxy-2-methyl-3-(all-trans-polyprenyl)benzene-1,4-diol + Reduced acceptor + Oxygen <=> 3-Demethylubiquinol + Acceptor + H2O (R12067, EC 1.14.99.60). Catalysed by 3-demethoxyubiquinol 3-hydroxylase: Coq7.
  L-Cystathionine <=> L-Homocysteine. L-Cystathionine + H2O <=> L-Homocysteine + Ammonia + Pyruvate (R01286, EC 4.4.1.13). Catalysed by kynurenine---oxoglutarate transaminase / cysteine-S-conjugate beta-lyase / glutamine---phenylpyruvate transaminase: Kyat (117164061).
  Cob(II)yrinate a,c diamide <=> Adenosyl cobyrinate a,c diamide. 2 ATP + 2 Cob(II)yrinate a,c diamide + [Reduced NADPH---hemoprotein reductase] <=> 2 Triphosphate + 2 Adenosyl cobyrinate a,c diamide + [Oxidized NADPH---hemoprotein reductase] (R12184, EC 2.5.1.17). Catalysed by cob(I)alamin adenosyltransferase: 117158934.
  5-Carboxy-2-pentenoyl-CoA <=> (3S)-3-Hydroxyadipyl-CoA. 5-Carboxy-2-pentenoyl-CoA + H2O <=> (3S)-3-Hydroxyadipyl-CoA (R06942, EC 4.2.1.17). Catalysed by enoyl-CoA hydratase: Echs1; enoyl-CoA hydratase / long-chain 3-hydroxyacyl-CoA dehydrogenase: Mtpalpha.
  L-Tryptophan <=> L-Formylkynurenine. L-Tryptophan + Oxygen <=> L-Formylkynurenine (R00678, EC 1.13.11.11). Catalysed by tryptophan 2,3-dioxygenase: vermilion (117155659).
  L-Formylkynurenine <=> L-Kynurenine. L-Formylkynurenine + H2O <=> Formate + L-Kynurenine (R01959, EC 3.5.1.9). Catalysed by arylformamidase: KFase (117163748).
  L-Kynurenine <=> 3-Hydroxy-L-kynurenine. L-Kynurenine + Oxygen + NADPH + H+ <=> 3-Hydroxy-L-kynurenine + NADP+ + H2O (R01960, EC 1.14.13.9). Catalysed by kynurenine 3-monooxygenase: cn (117162702).
  Deamino-NAD+ <=> NAD+. ATP + Deamino-NAD+ + L-Glutamine + H2O <=> AMP + Diphosphate + NAD+ + L-Glutamate (R00257, EC 6.3.5.1). Catalysed by NAD+ synthase (glutamine-hydrolysing): Nadsyn (117159253).
  D-Fructose 6-phosphate <=> D-Mannose 6-phosphate. D-Mannose 6-phosphate <=> D-Fructose 6-phosphate (R00772, EC 5.3.1.8). Catalysed by mannose-6-phosphate isomerase: Mpi (117158972).
  Oxaloacetate <=> L-Aspartate. L-Aspartate + 2-Oxoglutarate <=> Oxaloacetate + L-Glutamate (R00355, EC 2.6.1.1). Catalysed by aspartate aminotransferase, cytoplasmic: Got1; aspartate aminotransferase, mitochondrial: Got2.
  Pyruvate <=> L-Alanine. L-Alanine + 2-Oxoglutarate <=> Pyruvate + L-Glutamate (R00258, EC 2.6.1.2). Catalysed by alanine transaminase: 117161188.
  7,8-Dihydroneopterin 3'-triphosphate <=> 6-Carboxy-5,6,7,8-tetrahydropterin. 7,8-Dihydroneopterin 3'-triphosphate + H2O <=> 6-Carboxy-5,6,7,8-tetrahydropterin + Acetaldehyde + Triphosphate (R09959, EC 4.1.2.50). Catalysed by 6-pyruvoyltetrahydropterin/6-carboxytetrahydropterin synthase: purple.
  Acetate <=> Acetyl-CoA. ATP + Acetate + CoA <=> AMP + Diphosphate + Acetyl-CoA (R00235, EC 6.2.1.1). Catalysed by acetyl-CoA synthetase: AcCoAS (117159377).
  L-Gulonate <=> L-Gulono-1,4-lactone. L-Gulono-1,4-lactone + H2O <=> L-Gulonate (R02933, EC 3.1.1.17). Catalysed by gluconolactonase: 117154619, 117154621.
  2-Oxo-3-hydroxy-4-phosphobutanoate <=> O-Phospho-4-hydroxy-L-threonine. O-Phospho-4-hydroxy-L-threonine + 2-Oxoglutarate <=> 2-Oxo-3-hydroxy-4-phosphobutanoate + L-Glutamate (R05085, EC 2.6.1.52). Catalysed by phosphoserine aminotransferase: 117164687.
  Pyridoxine phosphate <=> Pyridoxal phosphate. Pyridoxine phosphate + Oxygen <=> Hydrogen peroxide + Pyridoxal phosphate (R00278, EC 1.4.3.5). Catalysed by pyridoxamine 5'-phosphate oxidase: 117154756, 117158738.
  Thiamin monophosphate <=> Thiamine. Thiamin monophosphate + H2O <=> Thiamine + Orthophosphate (R02135, EC 3.1.3.1, 3.1.3.2). Catalysed by alkaline phosphatase: 117155544, 117157818, 117158073; low molecular weight phosphotyrosine protein phosphatase: 117159828, 117159829.
  Thiamine <=> Thiamin diphosphate. ATP + Thiamine <=> AMP + Thiamin diphosphate (R00619, EC 2.7.6.2). Catalysed by thiamine pyrophosphokinase: 117153399.
  L-Tryptophan <=> Tryptamine. L-Tryptophan <=> Tryptamine + CO2 (R00685, EC 4.1.1.105, 4.1.1.28). Catalysed by aromatic-L-amino-acid/L-tryptophan decarboxylase: Ddc, 117163592.
  [Protein]-L-serine + UDP-N-acetyl-D-galactosamine <=> Tn antigen. UDP-N-acetyl-D-galactosamine + [Protein]-L-serine <=> UDP + Tn antigen (R05907, EC 2.4.1.41). Catalysed by polypeptide N-acetylgalactosaminyltransferase: Pgant2 (117153428), 117154082, Pgant9 (117154793), Pgant7 (117161723), 117161909, Pgant35A (117163972), Pgant5 (117165727).
  Tn antigen <=> Thomsen-Friedenreich antigen. UDP-D-galactose + Tn antigen <=> UDP + Thomsen-Friedenreich antigen (R05908, EC 2.4.1.122). Catalysed by glycoprotein-N-acetylgalactosamine 3-beta-galactosyltransferase: 117154520, C1GalTA (117161693).
  L-Threonine <=> 2-Oxobutanoate. L-Threonine <=> 2-Oxobutanoate + Ammonia (R00996, EC 4.3.1.19). Catalysed by threonine dehydratase: Srr (117154702).
  L-Cystathionine <=> L-Cysteine. L-Cystathionine + H2O <=> L-Cysteine + Ammonia + 2-Oxobutanoate (R01001, EC 4.4.1.1). Catalysed by cystathionine gamma-lyase: Cth (117157859).
  N-Acetylneuraminate 9-phosphate <=> N-Acetylneuraminate. N-Acetylneuraminate 9-phosphate + H2O <=> N-Acetylneuraminate + Orthophosphate (R01805, EC 3.1.3.29). Catalysed by N-acylneuraminate-9-phosphatase: 117166227.
  L-Tyrosine <=> Tyramine. L-Tyrosine <=> Tyramine + CO2 (R00736, EC 4.1.1.28). Catalysed by aromatic-L-amino-acid/L-tryptophan decarboxylase: Ddc, 117163592.
  (2R)-3-Sulfolactate <=> 3-Sulfopyruvate. (2R)-3-Sulfolactate + NAD+ <=> 3-Sulfopyruvate + NADH + H+ (R07136, EC 1.1.1.37). Catalysed by malate dehydrogenase: Mdh1, 117159823; malate dehydrogenase: 117154846, Mdh2, 117164629.
  N-Acetylornithine <=> L-Ornithine. N-Acetylornithine + H2O <=> Acetate + L-Ornithine (R00669, EC 3.5.1.14). Catalysed by aminoacylase: 117154557.
  L-Aspartate <=> beta-Alanine. L-Aspartate <=> beta-Alanine + CO2 (R00489, EC 4.1.1.11, 4.1.1.15). Catalysed by glutamate decarboxylase: Gad1; sulfinoalanine decarboxylase / aspartate 1-decarboxylase: 117156943, black (117161187), 117166194.
  Acetoacetate <=> (R)-3-Hydroxybutanoate. (R)-3-Hydroxybutanoate + NAD+ <=> Acetoacetate + NADH + H+ (R01361, EC 1.1.1.30). Catalysed by 3-hydroxybutyrate dehydrogenase: 117155738.
  L-Serine <=> Pyruvate. L-Serine <=> Pyruvate + Ammonia (R00220, EC 4.3.1.19). Catalysed by threonine dehydratase: Srr.
  Spermine <=> 3-Aminopropanal. Spermine + Oxygen + H2O <=> Spermidine + 3-Aminopropanal + Hydrogen peroxide (R09076, EC 1.5.3.16). Catalysed by spermine oxidase: 117163708.
  3-Aminopropanal <=> beta-Alanine. 3-Aminopropanal + NAD+ + H2O <=> beta-Alanine + NADH + H+ (R00904, EC 1.2.1.3, 1.2.1.5). Catalysed by aldehyde dehydrogenase (NAD+): 117161329, Aldh; aldehyde dehydrogenase (NAD(P)+): Aldh-III (117154917); aldehyde dehydrogenase family 7 member A1: Aldh7A1.
  N-Acetyl-alpha-D-galactosamine 1-phosphate <=> UDP-N-acetyl-D-galactosamine. UTP + N-Acetyl-alpha-D-galactosamine 1-phosphate <=> Diphosphate + UDP-N-acetyl-D-galactosamine (R10183, EC 2.7.7.83). Catalysed by UDP-N-acetylglucosamine/UDP-N-acetylgalactosamine diphosphorylase: mmy.
  Androstenedione <=> Testosterone. Testosterone + NAD+ <=> Androstenedione + NADH + H+ (R01836, EC 1.1.1.239). Catalysed by 17beta-estradiol 17-dehydrogenase / 3alpha(17beta)-hydroxysteroid dehydrogenase (NAD+) / 3-oxoacyl-[acyl-carrier protein] reductase alpha subunit: 117153961.
  Testosterone <=> Dihydrotestosterone. Dihydrotestosterone + NADP+ <=> Testosterone + NADPH + H+ (R02497, EC 1.3.1.22). Catalysed by 3-oxo-5-alpha-steroid 4-dehydrogenase 3 / polyprenol reductase: 117164846.
  Glycerone <=> Glycerone phosphate. ATP + Glycerone <=> ADP + Glycerone phosphate (R01011, EC 2.7.1.29). Catalysed by triose/dihydroxyacetone kinase / FAD-AMP lyase (cyclizing): 117164121.
  (S)-Malate <=> Pyruvate + CO2. (S)-Malate + NADP+ <=> Pyruvate + CO2 + NADPH + H+ (R00216, EC 1.1.1.40). Catalysed by malate dehydrogenase (oxaloacetate-decarboxylating)(NADP+): Men (117157280), 117166353.
  Sulfate <=> Adenylyl sulfate. ATP + Sulfate <=> Diphosphate + Adenylyl sulfate (R00529, EC 2.7.7.4). Catalysed by 3'-phosphoadenosine 5'-phosphosulfate synthase: Papss (117159683), 117162891, 117163117.
  Adenylyl sulfate <=> 3'-Phosphoadenylyl sulfate. ATP + Adenylyl sulfate <=> ADP + 3'-Phosphoadenylyl sulfate (R00509, EC 2.7.1.25). Catalysed by 3'-phosphoadenosine 5'-phosphosulfate synthase: Papss, 117162891, 117163117.
  2,5-Dioxopentanoate <=> 2-Oxoglutarate. 2,5-Dioxopentanoate + NADP+ + H2O <=> 2-Oxoglutarate + NADPH + H+ (R00264, EC 1.2.1.3). Catalysed by aldehyde dehydrogenase (NAD+): 117161329, Aldh.
  Phenylpyruvate <=> L-Phenylalanine. L-Phenylalanine + 2-Oxoglutarate <=> Phenylpyruvate + L-Glutamate (R00694, EC 2.6.1.1, 2.6.1.5). Catalysed by tyrosine aminotransferase: Tat; aspartate aminotransferase, cytoplasmic: Got1; aspartate aminotransferase, mitochondrial: Got2.
  Dihydrolipoylprotein <=> Enzyme N6-(dihydrolipoyl)lysine. Dihydrolipoylprotein + Lipoyl-carrier protein E2 <=> Glycine cleavage system H + Enzyme N6-(dihydrolipoyl)lysine (R12432, EC 2.3.1.204). Catalysed by lipoyltransferase 1: Lipt1.
  L-Glutamate 5-semialdehyde <=> L-Glutamate. L-Glutamate 5-semialdehyde + NADP+ + H2O <=> L-Glutamate + NADPH + H+ (R13148, EC 1.2.1.88). Catalysed by 1-pyrroline-5-carboxylate dehydrogenase: P5CDh1 (117156862).
  Sarcosine <=> Glycine. Sarcosine + Tetrahydrofolate + Electron-transferring flavoprotein <=> Glycine + 5,10-Methylenetetrahydrofolate + Reduced electron-transferring flavoprotein (R00611, EC 1.5.8.3). Catalysed by sarcosine dehydrogenase: 117154114.
  UDP-glucuronate <=> UDP-D-xylose. UDP-glucuronate <=> UDP-D-xylose + CO2 (R01384, EC 4.1.1.35). Catalysed by UDP-glucuronate decarboxylase: Uxs (117164172).
  myo-Inositol <=> D-Glucuronate. myo-Inositol + Oxygen <=> D-Glucuronate + H2O (R01184, EC 1.13.99.1). Catalysed by inositol oxygenase: Miox (117158130).
  N-Acetyl-D-glucosamine <=> N-Acetyl-D-glucosamine 6-phosphate. ATP + N-Acetyl-D-glucosamine <=> ADP + N-Acetyl-D-glucosamine 6-phosphate (R01201, EC 2.7.1.59). Catalysed by N-acetylglucosamine kinase: Nagk (117164466).
  N-Acylsphingosine <=> Glucosylceramide. UDP-glucose + N-Acylsphingosine <=> UDP + Glucosylceramide (R01497, EC 2.4.1.80). Catalysed by ceramide glucosyltransferase: GlcT (117166627).
  Betaine aldehyde <=> Betaine. Betaine aldehyde + NAD+ + H2O <=> Betaine + NADH + 2 H+ (R02565, EC 1.2.1.8). Catalysed by aldehyde dehydrogenase family 7 member A1: Aldh7A1.
  Betaine aldehyde <=> Betaine. Betaine aldehyde + NADP+ + H2O <=> Betaine + NADPH + 2 H+ (R02566, EC 1.2.1.8). Catalysed by aldehyde dehydrogenase family 7 member A1: Aldh7A1.
  Lactosylceramide <=> Globotriaosylceramide. UDP-D-galactose + Lactosylceramide <=> UDP + Globotriaosylceramide (R05960, EC 2.4.1.228). Catalysed by lactosylceramide 4-alpha-galactosyltransferase: 117153713.
  Lc3Cer <=> Lc4Cer. UDP-D-galactose + Lc3Cer <=> UDP + Lc4Cer (R06006, EC 2.4.1.86). Catalysed by beta-1,3-galactosyltransferase 1: 117154802.
  Hexadecanoic acid <=> Palmitoyl-CoA. ATP + Hexadecanoic acid + CoA <=> AMP + Palmitoyl-CoA + Diphosphate (R01280, EC 6.2.1.3). Catalysed by long-chain-fatty-acid---CoA ligase: 117154834, Acsl (117163790); long-chain-fatty-acid---CoA ligase: bgm (117153979).
  Ubiquinone + NADH + H+ => Ubiquinol + NAD+. Ubiquinone + NADH + H+ + 4 H+ <=> Ubiquinol + NAD+ + 4 H+ (R11945, EC 7.1.1.2). Catalysed by NADH dehydrogenase (ubiquinone) Fe-S protein 1: ND-75 (117154118); NADH dehydrogenase (ubiquinone) Fe-S protein 2: ND-49 (117163721); NADH dehydrogenase (ubiquinone) Fe-S protein 3: ND-30 (117154313); NADH dehydrogenase (ubiquinone) Fe-S protein 7: 117153727; NADH dehydrogenase (ubiquinone) Fe-S protein 8: ND-23 (117160517); NADH dehydrogenase (ubiquinone) flavoprotein 1: ND-51 (117161476); NADH dehydrogenase (ubiquinone) flavoprotein 2: ND-24 (117161267).
  Ubiquinone + Succinate <=> Ubiquinol + Fumarate (R13223, EC 1.3.5.1). Catalysed by succinate dehydrogenase (ubiquinone) flavoprotein subunit: SdhA, 117164092; succinate dehydrogenase (ubiquinone) iron-sulfur subunit: 117153805, SdhB.
  D-Ribose 5-phosphate <=> 5-Phospho-alpha-D-ribose 1-diphosphate. ATP + D-Ribose 5-phosphate <=> AMP + 5-Phospho-alpha-D-ribose 1-diphosphate (R01049, EC 2.7.6.1). Catalysed by ribose-phosphate pyrophosphokinase: Prps (117153630).
  (Glc)3 (GlcNAc)2 (Man)9 (PP-Dol)1 + Protein asparagine <=> Dolichyl diphosphate + (Glc)3 (GlcNAc)2 (Man)9 (Asn)1. Protein asparagine + G00008 <=> Dolichyl diphosphate + G00009 (R05976, EC 2.4.99.18). Catalysed by dolichyl-diphosphooligosaccharide---protein glycosyltransferase subunit 4: 117162001; dolichyl-diphosphooligosaccharide---protein glycosyltransferase: Stt3A (117156479), Stt3B (117161983); dolichyl-diphosphooligosaccharide---protein glycosyltransferase subunit 1 (ribophorin I): 117161722; dolichyl-diphosphooligosaccharide---protein glycosyltransferase subunit 2 (ribophorin II): OstDelta (117158563); dolichyl-diphosphooligosaccharide---protein glycosyltransferase subunit DAD1/OST2: Dad1 (117154564); dolichyl-diphosphooligosaccharide---protein glycosyltransferase subunit DDOST/WBP1: Ost48 (117154519).
  ADP + Orthophosphate <=> ATP + H2O. ATP + H2O <=> ADP + Orthophosphate (R00086, EC 3.6.1.15). Catalysed by nucleoside-triphosphatase: 117166103.
  Malonyl-[acyl-carrier protein] + Hexadecanoyl-[acp] <=> 3-Oxostearoyl-[acp]. Hexadecanoyl-[acp] + Malonyl-[acyl-carrier protein] <=> 3-Oxostearoyl-[acp] + Acyl-carrier protein + CO2 (R07762, EC 2.3.1.179, 2.3.1.199). Catalysed by 3-oxoacyl-[acyl-carrier-protein] synthase II: 117165899; elongation of very long chain fatty acids protein 6: 117154396, 117154432, 117154433, 117154434, 117156449, 117156939, 117158999, 117162097, 117162209, 117162309, 117162415, 117162899, 117163090, 117163118, 117163155, 117165199, 117165203, 117165206, 117165253, 117165335, 117165974.
  Tetradecanoyl-[acp] <=> Tetradecanoic acid. Tetradecanoyl-[acp] + H2O <=> Acyl-carrier protein + Tetradecanoic acid (R08159, EC 3.1.2.14). Catalysed by fatty acid synthase, animal type: FASN1, 117160845.
  Hexadecanoyl-[acp] <=> Hexadecanoic acid. Hexadecanoyl-[acp] + H2O <=> Acyl-carrier protein + Hexadecanoic acid (R01706, EC 2.3.1.85). Catalysed by fatty acid synthase, animal type: FASN1, 117160845.
  Hexadecanoic acid <=> Palmitoyl-CoA. Palmitoyl-CoA + H2O <=> CoA + Hexadecanoic acid (R01274, EC 3.1.2.22). Catalysed by palmitoyl-protein thioesterase: Ppt2 (117153216), Ppt1 (117162325).
  Palmitoyl-CoA + Retinol <=> CoA + Retinyl palmitate (R02367, EC 2.3.1.76). Catalysed by diacylglycerol O-acyltransferase 1: mdy.
  Retinol <=> Retinal. Retinol + NAD+ <=> Retinal + NADH + H+ (R02124, EC 1.1.1.1, 1.1.1.105). Catalysed by S-(hydroxymethyl)glutathione dehydrogenase / alcohol dehydrogenase: Fdh (117162752); all-trans-retinol dehydrogenase (NAD+): firl (117154908), 117160954, 117161388, 117161443.
  Links Retinol and Retinyl ester. Acyl-CoA + Retinol <=> CoA + Retinyl ester (R02366, EC 2.3.1.76). Catalysed by diacylglycerol O-acyltransferase 1: mdy.
  11-cis-Retinol <=> 11-cis-Retinyl palmitate. Palmitoyl-CoA + 11-cis-Retinol <=> CoA + 11-cis-Retinyl palmitate (R08381, EC 2.3.1.76). Catalysed by diacylglycerol O-acyltransferase 1: mdy.
  Retinol <=> Retinal. Retinol + NADP+ <=> Retinal + NADPH + H+ (R08379, EC 1.1.1.300). Catalysed by dehydrogenase/reductase SDR family member 4: 117159000; retinol dehydrogenase 12: 117158051, 117165086; retinol dehydrogenase 13: 117156240.
  CoA <=> Acyl-carrier protein. CoA + Apo-[acyl-carrier protein] <=> Adenosine 3',5'-bisphosphate + Acyl-carrier protein (R01625, EC 2.7.8.-). Catalysed by 4'-phosphopantetheinyl transferase: 117158922.
  Acetyl-CoA <=> Malonyl-CoA. Malonyl-CoA <=> Acetyl-CoA + CO2 (R00233, EC 4.1.1.9). Catalysed by malonyl-CoA decarboxylase: 117156572.
  Malonyl-CoA <=> Very-long-chain 3-oxoacyl-CoA. Very-long-chain acyl-CoA + Malonyl-CoA <=> Very-long-chain 3-oxoacyl-CoA + CO2 + CoA (R10825, EC 2.3.1.199). Catalysed by elongation of very long chain fatty acids protein 6: 117154396, 117154432, 117154433, 117154434, 117156449, 117156939, 117158999, 117162097, 117162209, 117162309, 117162415, 117162899, 117163090, 117163118, 117163155, 117165199, 117165203, 117165206, 117165253, 117165335, 117165974; elongation of very long chain fatty acids protein 4: 117163287; elongation of very long chain fatty acids protein 7: 117156971, sit (117159173), 117159198, 117159203, 117159204, 117159228.
  Acetoacetyl-CoA <=> Acetoacetate. Succinyl-CoA + Acetoacetate <=> Succinate + Acetoacetyl-CoA (R00410, EC 2.8.3.5). Catalysed by 3-oxoacid CoA-transferase: SCOT (117154642).
  Cholesterol <=> 7-Dehydrocholesterol. Cholesterol + Oxygen + NADH + H+ <=> 7-Dehydrocholesterol + NAD+ + 2 H2O (R11007, EC 1.14.19.21). Catalysed by cholesterol 7-desaturase: nvd (117156288).
  Cholesterol <=> 7-Dehydrocholesterol. Cholesterol + Oxygen + NADPH + H+ <=> 7-Dehydrocholesterol + NADP+ + 2 H2O (R11008, EC 1.14.19.21). Catalysed by cholesterol 7-desaturase: nvd.
  Carnosine <=> beta-Alanyl-N(pi)-methyl-L-histidine. S-Adenosyl-L-methionine + Carnosine <=> S-Adenosyl-L-homocysteine + beta-Alanyl-N(pi)-methyl-L-histidine (R02144, EC 2.1.1.22). Catalysed by carnosine N-methyltransferase: 117155530.
  beta-Alanine <=> Carnosine. Carnosine + H2O <=> beta-Alanine + L-Histidine (R01166, EC 3.4.13.18). Catalysed by cytosolic nonspecific dipeptidase: Cndp2 (117159367).
  3-Oxopropanoate <=> beta-Alanine. beta-Alanine + 2-Oxoglutarate <=> 3-Oxopropanoate + L-Glutamate (R00908, EC 2.6.1.19). Catalysed by 4-aminobutyrate aminotransferase / (S)-3-amino-2-methylpropionate transaminase: Gabat, 117165809.
  Propanoyl-CoA <=> 2-Methylacetoacetyl-CoA. Propanoyl-CoA + Acetyl-CoA <=> CoA + 2-Methylacetoacetyl-CoA (R00927, EC 2.3.1.16). Catalysed by acetyl-CoA acyltransferase 2: yip2; acetyl-CoA acyltransferase: Mtpbeta.
  Propanoyl-CoA <=> Enzyme N6-(S-propyldihydrolipoyl)lysine. Propanoyl-CoA + Enzyme N6-(dihydrolipoyl)lysine <=> CoA + Enzyme N6-(S-propyldihydrolipoyl)lysine (R10998, EC 2.3.1.168). Catalysed by 2-oxoisovalerate dehydrogenase E2 component (dihydrolipoyl transacylase): Dbct.
  L-Glutamate <=> L-Glutamine. L-Glutamine + H2O <=> L-Glutamate + Ammonia (R00256, EC 3.5.1.2, 6.3.5.5). Catalysed by glutaminase: GLS (117154940); carbamoyl-phosphate synthase / aspartate carbamoyltransferase / dihydroorotase: rudimentary.
  2-Oxoglutarate <=> L-Glutamate. 2 L-Glutamate + NAD+ <=> L-Glutamine + 2-Oxoglutarate + NADH + H+ (R00093, EC 1.4.1.14). Catalysed by glutamate synthase (NADH): 117154250.
  L-Glutamate <=> (S)-1-Pyrroline-5-carboxylate. (S)-1-Pyrroline-5-carboxylate + NAD+ + 2 H2O <=> L-Glutamate + NADH + H+ (R00707, EC 1.2.1.88). Catalysed by 1-pyrroline-5-carboxylate dehydrogenase: P5CDh1.
  2-Oxoglutarate <=> L-Glutamate. L-Glutamate + NAD+ + H2O <=> 2-Oxoglutarate + Ammonia + NADH + H+ (R00243, EC 1.4.1.3). Catalysed by glutamate dehydrogenase (NAD(P)+): Gdh.
  Glyoxylate <=> Glycolate. Glycolate + NADP+ <=> Glyoxylate + NADPH + H+ (R00465, EC 1.1.1.79). Catalysed by glyoxylate/hydroxypyruvate reductase: 117156714, 117157054.
  (4R)-4-Hydroxy-2-oxoglutarate <=> L-erythro-4-Hydroxyglutamate. L-erythro-4-Hydroxyglutamate + 2-Oxoglutarate <=> (4R)-4-Hydroxy-2-oxoglutarate + L-Glutamate (R05052, EC 2.6.1.1). Catalysed by aspartate aminotransferase, cytoplasmic: Got1; aspartate aminotransferase, mitochondrial: Got2.
  L-erythro-4-Hydroxyglutamate <=> L-1-Pyrroline-3-hydroxy-5-carboxylate. L-1-Pyrroline-3-hydroxy-5-carboxylate + NAD+ + 2 H2O <=> L-erythro-4-Hydroxyglutamate + NADH + H+ (R04444, EC 1.2.1.88). Catalysed by 1-pyrroline-5-carboxylate dehydrogenase: P5CDh1.
  L-erythro-4-Hydroxyglutamate <=> L-1-Pyrroline-3-hydroxy-5-carboxylate. L-1-Pyrroline-3-hydroxy-5-carboxylate + NADP+ + 2 H2O <=> L-erythro-4-Hydroxyglutamate + NADPH + H+ (R04445, EC 1.2.1.88). Catalysed by 1-pyrroline-5-carboxylate dehydrogenase: P5CDh1.
  L-erythro-4-Hydroxyglutamate <=> L-4-Hydroxyglutamate semialdehyde. L-erythro-4-Hydroxyglutamate + NADH + H+ <=> L-4-Hydroxyglutamate semialdehyde + NAD+ + H2O (R05051, EC 1.2.1.88). Catalysed by 1-pyrroline-5-carboxylate dehydrogenase: P5CDh1.
  L-Serine + Glyoxylate <=> Glycine + Hydroxypyruvate. L-Serine + Pyruvate <=> Hydroxypyruvate + L-Alanine (R00585, EC 2.6.1.51). Catalysed by alanine-glyoxylate transaminase / serine-glyoxylate transaminase / serine-pyruvate transaminase: Agxt.
  Pyridoxine <=> Pyridoxine phosphate. ATP + Pyridoxine <=> ADP + Pyridoxine phosphate (R01909, EC 2.7.1.35). Catalysed by pyridoxine kinase: Pdxk (117158535).
  Pyridoxine <=> Pyridoxine phosphate. Pyridoxine + Orthophosphate <=> Pyridoxine phosphate + H2O (R01911, EC 3.1.3.74). Catalysed by pyridoxal phosphate phosphatase PHOSPHO2: 117163956.
  Hydroxypyruvate <=> 2-Hydroxy-3-oxopropanoate (R01394, EC 5.3.1.22). Catalysed by hydroxypyruvate isomerase: Gip (117160301).
  Glycine <=> L-2-Amino-3-oxobutanoic acid. Acetyl-CoA + Glycine <=> CoA + L-2-Amino-3-oxobutanoic acid (R00371, EC 2.3.1.29). Catalysed by glycine C-acetyltransferase: Gcat (117163863).
  Glycine <=> L-Threonine. L-Threonine <=> Glycine + Acetaldehyde (R00751, EC 4.1.2.48). Catalysed by threonine aldolase: 117165154.
  L-Threonine <=> L-2-Amino-3-oxobutanoic acid. L-Threonine + NAD+ <=> L-2-Amino-3-oxobutanoic acid + NADH + H+ (R01465, EC 1.1.1.103). Catalysed by threonine 3-dehydrogenase: Tdh (117162022).
  D-Aspartate <=> Oxaloacetate. D-Aspartate + H2O + Oxygen <=> Oxaloacetate + Ammonia + Hydrogen peroxide (R00359, EC 1.4.3.1). Catalysed by D-aspartate oxidase: Daao1 (117160405).
  Acetate <=> Acetyl adenylate. ATP + Acetate <=> Diphosphate + Acetyl adenylate (R00316, EC 6.2.1.1). Catalysed by acetyl-CoA synthetase: AcCoAS.
  Acetyl adenylate <=> Acetyl-CoA. Acetyl adenylate + CoA <=> AMP + Acetyl-CoA (R00236, EC 6.2.1.1). Catalysed by acetyl-CoA synthetase: AcCoAS.
  Acetaldehyde <=> Acetate. Acetaldehyde + NAD+ + H2O <=> Acetate + NADH + H+ (R00710, EC 1.2.1.3). Catalysed by aldehyde dehydrogenase (NAD+): 117161329, Aldh; aldehyde dehydrogenase family 7 member A1: Aldh7A1.
  Acetaldehyde <=> Acetate. Acetaldehyde + NADP+ + H2O <=> Acetate + NADPH + H+ (R00711, EC 1.2.1.5). Catalysed by aldehyde dehydrogenase (NAD(P)+): Aldh-III.
  Acetyl phosphate <=> Acetate. Acetyl phosphate + H2O <=> Acetate + Orthophosphate (R00317, EC 3.6.1.7). Catalysed by acylphosphatase: 117157331, 117161641.
  Pyruvate <=> Acetyl-CoA. Pyruvate + CoA + NAD+ <=> Acetyl-CoA + CO2 + NADH + H+ (R00209, EC 1.2.1.104). Catalysed by pyruvate dehydrogenase E1 component subunit alpha: 117153509, 117158298; pyruvate dehydrogenase E1 component subunit beta: Pdhb (117158048); dihydrolipoyl dehydrogenase: 117156978; pyruvate dehydrogenase E2 component (dihydrolipoyllysine-residue acetyltransferase): 117160079, muc (117161376).
  Pyruvate <=> (S)-Lactate. (S)-Lactate + NAD+ <=> Pyruvate + NADH + H+ (R00703, EC 1.1.1.27). Catalysed by L-lactate dehydrogenase: 117153490, 117153491, 117153594, 117153610.
  Pyruvate <=> L-Cysteine. L-Cysteine + H2O <=> Hydrogen sulfide + Pyruvate + Ammonia (R00782, EC 4.4.1.1, 4.4.1.13). Catalysed by kynurenine---oxoglutarate transaminase / cysteine-S-conjugate beta-lyase / glutamine---phenylpyruvate transaminase: Kyat; cystathionine gamma-lyase: Cth.
  L-Cystine <=> Thiocysteine. L-Cystine + H2O <=> Pyruvate + Ammonia + Thiocysteine (R02408, EC 4.4.1.1, 4.4.1.13). Catalysed by kynurenine---oxoglutarate transaminase / cysteine-S-conjugate beta-lyase / glutamine---phenylpyruvate transaminase: Kyat; cystathionine gamma-lyase: Cth.
  L-Cysteate <=> 3-Sulfopyruvate. L-Cysteate + 2-Oxoglutarate <=> 3-Sulfopyruvate + L-Glutamate (R02433, EC 2.6.1.1). Catalysed by aspartate aminotransferase, cytoplasmic: Got1; aspartate aminotransferase, mitochondrial: Got2.
  3-Sulfinylpyruvate <=> 3-Sulfino-L-alanine. 3-Sulfino-L-alanine + 2-Oxoglutarate <=> 3-Sulfinylpyruvate + L-Glutamate (R02619, EC 2.6.1.1). Catalysed by aspartate aminotransferase, cytoplasmic: Got1; aspartate aminotransferase, mitochondrial: Got2.
